A KEGG organism pathway
Organism: Mycobacterium intracellulare subsp. intracellulare (Prokaryotes > Bacteria > Actinomycetota > Mycobacterium)
Derived from the reference map by orthology, which does not show that the pathway is active here.

Genes:
  MIP_06493: Preprotein translocase subunit secY [K03076]
  MIP_06707: Preprotein translocase subunit SecE [K03073]
  MIP_04789: Preprotein translocase subunit SecG [K03075]
  MIP_04966: Preprotein translocase subunit SecD [K03072]
  MIP_04965: Preprotein translocase subunit SecF [K03074]
  MIP_04968: Preprotein translocase subunit YajC [K03210]
  MIP_07792: Membrane protein oxaA [K03217]
  MIP_06121: Protein translocase subunit secA 1 [K03070; EC 7.4.2.8]
  MIP_03910: Protein translocase subunit secA [K03070; EC 7.4.2.8]
  MIP_05453: signal recognition particle protein [K03106; EC 3.6.5.4]
  MIP_05464: Cell division protein ftsY -like protein [K03110]
  MIP_03193: Putative arsenical pump-driving ATPase 1 [K01551; EC 7.3.2.7, 7.3.-.-]
  MIP_03332: Sec-independent protein translocase protein tatA/E -like protein [K03116]
  MIP_02024: Sec-independent protein translocase protein tatB -like protein [K03117]
  MIP_03333: Sec-independent protein translocase protein tatC -like protein [K03118]
  MIP_05432: putative signal peptidase I [K03100; EC 3.4.21.89]
  MIP_04547: Lipoprotein signal peptidase [K03101; EC 3.4.23.36]

This pathway is Protein export - Mycobacterium intracellulare subsp. intracellulare.
KEGG pathway mid03060
Class: Genetic Information Processing > Folding, sorting and degradation

The protein export is the active transport of proteins from the cytoplasm to the exterior of the cell, or to the periplasmic compartment in Gram-negative bacteria. The sec dependent pathway is the general protein export system that transports newly synthesized proteins into or across the cell membrane. The translocation channel is formed from a conserved trimeric membrane protein complex, called the Sec61/SecY complex. The twin-arginine translocation (Tat) pathway is another protein transport system that transports folded proteins in bacteria, archaea, and chloroplasts. Many Tat systems comprise three functionally different membrane proteins, TatA, TatB, and TatC, but TatA and TatE seem to have overlapping functions, with TatA having by far the more important role.
